Thiamine metabolism in Saccharomyces cerevisiae S288C
Subsystem of The Consensus Genome-Scale Metabolic Model of Yeast (hongzhonglu/digital_cell_course), a genome-scale metabolic model of Saccharomyces cerevisiae S288C. It holds 9 reactions and 6 genes.

1. 4-amino-5-hydroxymethyl-2-methylpyrimidine synthetase (r_1603)
   5'-phosphoribosyl-5-aminoimidazole -> 4-amino-5-hydroxymethyl-2-methylpyrimidine + glycolaldehyde + H+ + phosphate  (cytoplasm)
   Genes: THI5
   MetaNetX MNXR95632
   Note: model.S(601,2491) curated (PR #222)

2. hydroxymethylpyrimidine kinase (ATP) (r_0561), EC 2.7.1.49, 2.7.4.7
   4-amino-5-hydroxymethyl-2-methylpyrimidine + ATP -> 4-amino-2-methyl-5-phosphomethylpyrimidine + ADP + H+  (cytoplasm)
   Genes: THI20 or THI21 or THI22
   KEGG R03471; MetaNetX MNXR100664

3. phosphomethylpyrimidine kinase (r_0903), EC 2.7.1.49, 2.7.4.7
   4-amino-2-methyl-5-phosphomethylpyrimidine + ATP -> 4-amino-2-methyl-5-diphosphomethylpyrimidine + ADP  (cytoplasm)
   Genes: THI20 or THI21 or THI22
   Evidence: PMID 10383756
   KEGG R04509; MetaNetX MNXR103045

4. thiamine-phosphate diphosphorylase (r_1036), EC 2.5.1.3, 2.7.1.50
   4-amino-2-methyl-5-diphosphomethylpyrimidine + 4-methyl-5-(2-phosphonooxyethyl)thiazole + H+ -> diphosphate + TMP  (cytoplasm)
   Genes: THI6
   KEGG R03223; MetaNetX MNXR104908

5. thiamine-phosphate kinase (r_2069)
   ATP + TMP -> ADP + TDP  (cytoplasm)
   KEGG R00617; MetaNetX MNXR104907

6. thiaminase (r_2065)
   H2O + thiamine -> 4-amino-5-hydroxymethyl-2-methylpyrimidine + 5-(2-hydroxyethyl)-4-methylthiazole + H+  (cytoplasm)
   KEGG R02133; MetaNetX MNXR104901

7. thiazole phosphate synthesis (ribose 5-phosphate) (r_2070)
   H+ + L-cysteine + L-glycine + O-acetyl-L-homoserine + ribose-5-phosphate -> 4-methyl-5-(2-phosphonooxyethyl)thiazole + acetate + ammonium + CO2 + gamma-aminobutyrate + 3 H2O + pyruvate  (cytoplasm)
   MetaNetX MNXR104860

8. thiazole phosphate synthesis (xylulose 5-phosphate) (r_2071)
   D-xylulose 5-phosphate + H+ + L-cysteine + L-glycine + O-acetyl-L-homoserine -> 4-methyl-5-(2-phosphonooxyethyl)thiazole + acetate + ammonium + CO2 + gamma-aminobutyrate + 3 H2O + pyruvate  (cytoplasm)
   MetaNetX MNXR104859

9. L-cysteine:sulfur-acceptor sulfurtransferase (r_4173), EC 2.8.1.7
   (sulfur carrier)-H + L-cysteine <-> L-alanine + (sulfur carrier)-SH  (mitochondrion)
   Genes: NFS1
   KEGG R11528; MetaNetX MNXR114822
   Note: added after new annotation (PR #142)

Genes: THI20, THI21, THI22, THI6, THI5, NFS1